AGORA2 Escherichia coli 99 1753: Naphthalene degradation
Organism: Escherichia coli 99 1753
5 reactions and 3 genes.

1. salicylate,NADH:oxygen oxidoreductase (HSNOOX), EC 1.14.13.1
   4-Hydroxymethylsalicylate + 2 H+ + NADH + O2 → 4-Hydroxymethylcatechol + CO2 + H2O + NAD+  (cytosol)
   Genes: WP_000170147.1

2. salicylate,NADH:oxygen oxidoreductase (MCREAOOX), EC 1.14.13.1
   2 H+ + m-Cresotic acid + NADH + O2 → 4-Methylcatechol + CO2 + H2O + NAD+  (cytosol)
   Genes: WP_000170147.1

3. Spore photoproduct lyase (EC 4.1.99.-) (NP2MSUCCS)
   2-Methylnaphthalene + Fumarate → Naphthyl-2-methyl-succinic acid  (cytosol)
   Genes: WP_001076997.1

4. Acetyl-CoA:acetoacetyl-CoA transferase, alpha subunit (EC 2.8.3.8) (SNCOAT), EC 2.8.3.-
   Naphthyl-2-methyl-succinic acid + Succinyl-CoA ⇌ Naphthyl-2-methyl-succinyl-CoA + Succinate  (cytosol)
   Genes: BB95_RS13275 and BB95_RS13275

5. salicylate,NADH:oxygen oxidoreductase (SNOOX), EC 1.14.13.1
   3-Methylsalicylate + 2 H+ + NADH + O2 → 3-Methylcatechol + CO2 + H2O + NAD+  (cytosol)
   Genes: WP_000170147.1